Pathway: Biosynthesis of various other secondary metabolites - Enterobacter cloacae ECNIH2
KEGG pathway ecle00997
Organism: Enterobacter cloacae ECNIH2 (Prokaryotes > Bacteria > Enterobacteria > Enterobacter)
Projected from a reference pathway through KEGG orthologs, so not all of it need apply to this organism.
Class: Metabolism > Biosynthesis of other secondary metabolites

## Reactions
- L-Lysine => N6-Hydroxy-L-lysine. L-Lysine + Oxygen + NADPH + H+ <=> N6-Hydroxy-L-lysine + NADP+ + H2O (R00448, EC 1.14.13.59). Catalysed by lysine N6-hydroxylase: ECNIH2_14835.
- N6-Hydroxy-L-lysine => N6-Acetyl-N6-hydroxy-L-lysine. Acetyl-CoA + N6-Hydroxy-L-lysine <=> CoA + N6-Acetyl-N6-hydroxy-L-lysine (R03168, EC 2.3.1.102). Catalysed by acetyl CoA:N6-hydroxylysine acetyl transferase: ECNIH2_14825.
- N6-Acetyl-N6-hydroxy-L-lysine => N2-Citryl-N6-acetyl-N6-hydroxy-L-lysine. Citrate + N6-Acetyl-N6-hydroxy-L-lysine + ATP <=> N2-Citryl-N6-acetyl-N6-hydroxy-L-lysine + AMP + Diphosphate (R10090, EC 6.3.2.38). Catalysed by N2-citryl-N6-acetyl-N6-hydroxylysine synthase: ECNIH2_14820.
- N2-Citryl-N6-acetyl-N6-hydroxy-L-lysine => Aerobactin. N2-Citryl-N6-acetyl-N6-hydroxy-L-lysine + N6-Acetyl-N6-hydroxy-L-lysine + ATP <=> Aerobactin + AMP + Diphosphate (R10091, EC 6.3.2.39). Catalysed by aerobactin synthase: ECNIH2_14830.
